Valine, leucine and isoleucine biosynthesis in Acidithiobacillus caldus ATCC 51756
Subsystem of KBase model GCF_000175575.2, a genome-scale metabolic model of Acidithiobacillus caldus ATCC 51756. It holds 8 reactions and 6 genes.
The model file names no subsystems; reactions are grouped by the subsystem or pathway that their identifiers have in BiGG, VMH, KEGG or MetaCyc, so a group may be only a fragment of its pathway.

1. acetyl-CoA:3-methyl-2-oxobutanoate C-acetyltransferase (thioester-hydrolysing, carboxymethyl-forming) (rxn00902_c0), EC 2.3.3.13, 4.1.3.12
   H2O + Acetyl-CoA + 3-Methyl-2-oxobutanoate => CoA + H+ + 2-Isopropylmalate  (cytosol)
   Genes: ACAty_RS11225

2. 2-Isopropylmalate hydro-lyase (rxn02789_c0), EC 4.2.1.33
   2-Isopropylmalate <=> H2O + 2-Isopropylmaleate  (cytosol)
   Genes: ACAty_RS03345 or ACAty_RS03340 or (ACAty_RS03340 and ACAty_RS03345)

3. 3-Isopropylmalate hydro-lyase (rxn02811_c0), EC 4.2.1.33
   3-Isopropylmalate <=> H2O + 2-Isopropylmaleate  (cytosol)
   Genes: ACAty_RS03345 or ACAty_RS03340 or (ACAty_RS03340 and ACAty_RS03345)

4. (S)-2-Aceto-2-hydroxybutanoate:NADP+ oxidoreductase (isomerizing) (rxn03436_c0), EC 1.1.1.86, 5.4.99.3
   2-Aceto-2-hydroxybutanoate <=> (R)-3-Hydroxy-3-methyl-2-oxopentanoate  (cytosol)
   Genes: ACAty_RS07480

5. (R)-2,3-Dihydroxy-3-methylpentanoate:NADP+ oxidoreductase (isomerizing) (rxn03435_c0), EC 1.1.1.86
   NADP + 2,3-Dihydroxy-3-methylvalerate <=> NADPH + H+ + (R)-3-Hydroxy-3-methyl-2-oxopentanoate  (cytosol)
   Genes: ACAty_RS07480

6. 3-Isopropylmalate:NAD+ oxidoreductase (rxn03062_c0), EC 1.1.1.85
   NAD + 3-Isopropylmalate <=> NADH + H+ + 2-isopropyl-3-oxosuccinate  (cytosol)
   Genes: ACAty_RS10035

7. (R)-2,3-Dihydroxy-3-methylpentanoate hydro-lyase (rxn03437_c0), EC 4.2.1.9
   2,3-Dihydroxy-3-methylvalerate => H2O + 3MOP  (cytosol)
   Genes: ACAty_RS03980

8. (R)-2,3-Dihydroxy-3-methylbutanoate:NADP+ oxidoreductase (isomerizing) (rxn03068_c0), EC 1.1.1.86
   NADP + 2,3-Dihydroxy-isovalerate <=> NADPH + H+ + 2-Oxo-3-hydroxyisovalerate  (cytosol)
   Genes: ACAty_RS07480